# Cardiolipin Biosynthesis CL(22:6(4Z,7Z,10Z,13Z,16Z,19Z)/14:0/16:1(9Z)/16:0) (SMP0229966)

Organism: Homo sapiens
Category: Metabolite Pathway / Metabolic

## Summary
Cardiolipin (CL) is an important component of the inner mitochondrial membrane where it constitutes about 20% of the total lipid composition. It is essential for the optimal function of numerous enzymes that are involved in mitochondrial energy metabolism (Wikipedia). Cardiolipin biosynthesis occurs mainly in the mitochondria, but there also exists an alternative synthesis route for CDP-diacylglycerol that takes place in the endoplasmic reticulum. This second route may supplement this pathway. All membrane-localized enzymes are coloured dark green in the image. First, dihydroxyacetone phosphate (or glycerone phosphate) from glycolysis is used by the cytosolic enzyme glycerol-3-phosphate dehydrogenase [NAD(+)] to synthesize sn-glycerol 3-phosphate. Second, the mitochondrial outer membrane enzyme glycerol-3-phosphate acyltransferase esterifies an acyl-group to the sn-1 position of sn-glycerol 3-phosphate to form 1-acyl-sn-glycerol 3-phosphate (lysophosphatidic acid or LPA). Third, the enzyme 1-acyl-sn-glycerol-3-phosphate acyltransferase converts LPA into phosphatidic acid (PA or 1,2-diacyl-sn-glycerol 3-phosphate) by esterifying an acyl-group to the sn-2 position of the glycerol backbone. PA is then transferred to the inner mitochondrial membrane to continue cardiolipin synthesis. Fourth, magnesium-dependent phosphatidate cytidylyltransferase catalyzes the conversion of PA into CDP-diacylglycerol. Fifth, CDP-diacylglycerol--glycerol-3-phosphate 3-phosphatidyltransferase synthesizes phosphatidylglycerophosphate (PGP). Sixth, phosphatidylglycerophosphatase and protein-tyrosine phosphatase dephosphorylates PGP to form phosphatidylglycerol (PG). Last, cardiolipin synthase catalyzes the synthesis of cardiolipin by transferring a phosphatidyl group from a second CDP-diacylglycerol to PG. It requires a divalent metal cation cofactor.

## Reactions among these elements
1. Dihydroxyacetone phosphate + NADH => Glycerol 3-phosphate + NAD; catalysed by Glycerol-3-phosphate dehydrogenase [NAD(+)], cytoplasmic (GPD1)
2. Docosahexaenoyl-CoA + Glycerol 3-phosphate => Coenzyme A + LysoPA(22:6(4Z,7Z,10Z,13Z,16Z,19Z)/0:0); catalysed by Glycerol-3-phosphate acyltransferase (GPAM)

## Proteins
Glycerol-3-phosphate dehydrogenase [NAD(+)], cytoplasmic (GPD1, P21695); 1-Acyl-sn-glycerol-3-phosphate acyltransferase epsilon (AGPAT5, Q9NUQ2); Phosphatidate cytidylyltransferase 2 (CDS2, O95674); CDP-diacylglycerol--glycerol-3-phosphate 3-phosphatidyltransferase, mitochondrial (PGS1, Q32NB8); Phosphatidylglycerophosphatase and protein-tyrosine phosphatase 1 (PTPMT1, Q8WUK0); Cardiolipin synthase (CRLS1, Q9UJA2); Glycerol-3-phosphate acyltransferase

## Genes in the diagram
GPAM

## Metabolites
CDP-DG(16:1(9Z)/16:0); Coenzyme A; Cytidine monophosphate; Cytidine triphosphate; Dihydroxyacetone phosphate; Docosahexaenoyl-CoA; Glycerol 3-phosphate; Hydrogen Ion; LysoPA(22:6(4Z,7Z,10Z,13Z,16Z,19Z)/0:0); NAD; NADH; PA(22:6(4Z,7Z,10Z,13Z,16Z,19Z)/14:0); PG(16:0/16:0); Phosphate; Pyrophosphate; Tetradecanoyl-CoA ; Water

## References
PMID 16678169, PMID 21173190, PMID 22409430, PMID 16460752, PMID 24549054, PMID 7772607, PMID 14702039, PMID 17974005